Transport, Inner Membrane in an organism or community that the file does not name (part 1 of 2)
Subsystem of model (cdalldorf/coralme), a genome-scale metabolic model of an organism or community that the file does not name. It holds 199 reactions and 238 genes.
The model file names no subsystems; reactions are grouped by the subsystem or pathway that their identifiers have in BiGG, VMH, KEGG or MetaCyc, so a group may be only a fragment of its pathway.

- 2-Acyl-sn-glycero-3-phosphoethanolamine (n-C14:0) [periplasm] -> 2-Acyl-sn-glycero-3-phosphoethanolamine (n-C14:0) [cytosol]. 2-Acyl-sn-glycero-3-phosphoethanolamine (n-C14:0) transporter via facilitated diffusion (periplasm), encoded by G_PA14_21750 [I9X27_08640]. MetaNetX MNXR94751.
- 2-Acyl-sn-glycero-3-phosphoethanolamine (n-C14:1) [periplasm] -> 2-Acyl-sn-glycero-3-phosphoethanolamine (n-C14:1) [cytosol]. 2-Acyl-sn-glycero-3-phosphoethanolamine (n-C14:1) transporter via facilitated diffusion (periplasm), encoded by G_PA14_21750 [I9X27_08640]. MetaNetX MNXR94752.
- 2-Acyl-sn-glycero-3-phosphoglycerol (n-C14:0) [periplasm] -> 2-Acyl-sn-glycero-3-phosphoglycerol (n-C14:0) [cytosol]. 2-Acyl-sn-glycero-3-phosphoglycerol (n-C14:0) transporter via facilitated diffusion (periplasm), encoded by G_PA14_21750 [I9X27_08640]. MetaNetX MNXR94765.
- 2-Acyl-sn-glycero-3-phosphoglycerol (n-C14:1) [periplasm] -> 2-Acyl-sn-glycero-3-phosphoglycerol (n-C14:1) [cytosol]. 2-Acyl-sn-glycero-3-phosphoglycerol (n-C14:1) transporter via facilitated diffusion (periplasm), encoded by G_PA14_21750 [I9X27_08640]. MetaNetX MNXR94766.
- 2-Dehydro-D-gluconate [periplasm] + H+ [periplasm] -> 2-Dehydro-D-gluconate [cytosol] + H+ [cytosol]. 2 ketogluconate transporter, encoded by G_PA14_35330 [I9X27_14270]. MetaNetX MNXR94790.
- 3,4-Dihydroxybenzoate [periplasm] + H+ [periplasm] <-> 3,4-Dihydroxybenzoate [cytosol] + H+ [cytosol]. 3,4DHBZ1t LPAREN pp RPAREN, encoded by G_PA14_02900 [I9X27_01200].
- 3-Methylbutanoic acid [periplasm] + H+ [periplasm] -> 3-Methylbutanoic acid [cytosol] + H+ [cytosol]. H+/Isovalerate symport (periplasm), no gene assigned. MetaNetX MNXR94916.
- 3-Oxoadipate [periplasm] + H+ [periplasm] <-> 3-Oxoadipate [cytosol] + H+ [cytosol]. 3OXOADPt LPAREN pp RPAREN, encoded by G_PA14_02810 [I9X27_01170].
- 4-Aminobutanoate [periplasm] + H+ [periplasm] -> 4-Aminobutanoate [cytosol] + H+ [cytosol]. 4-aminobutyrate transport in via proton symport (periplasm), encoded by G_PA14_01580 [I9X27_00670]. Rhea 28915, 28916; MetaNetX MNXR94994.
- N-Acetyl-D-glucosamine [periplasm] + Phosphoenolpyruvate [cytosol] -> N-Acetyl-D-glucosamine 6-phosphate [cytosol] + Pyruvate [cytosol]. N-Acetyl-D-glucosamine transport via PEP:Pyr PTS  (periplasm) (EC 2.7.3.9), encoded by G_PA14_04410 [I9X27_01720] and G_PA14_15780 [I9X27_06120] and G_PA14_57980 [I9X27_24015] and G_PA14_15790 [I9X27_06125]. MetaNetX MNXR95253.
- H+ [periplasm] + Pyruvate [periplasm] <-> H+ [cytosol] + Pyruvate [cytosol]. Pyruvate reversible transport via proton symport (periplasm), no gene assigned. MetaNetX MNXR103385.
- Cis-Aconitate [periplasm] -> Cis-Aconitate [cytosol]. Cisaconitate transport periplasm, encoded by G_PA14_54540 [I9X27_22585] and G_PA14_54570 [I9X27_22595] and G_PA14_54550 [I9X27_22590]. MetaNetX MNXR95381.
- Acetate [periplasm] + Sodium [periplasm] <-> Acetate [cytosol] + Sodium [cytosol]. Na+/Acetate symport (periplasm), encoded by G_PA14_22350 [I9X27_08825]. MetaNetX MNXR95430.
- Adenine [periplasm] + H+ [periplasm] <-> Adenine [cytosol] + H+ [cytosol]. Adenine transport via proton symport (reversible) (periplasm), encoded by G_PA14_62440 [I9X27_25390]. Rhea 28719, 28720; MetaNetX MNXR95446.
- 2-Oxoglutarate [periplasm] + H+ [periplasm] <-> 2-Oxoglutarate [cytosol] + H+ [cytosol]. 2-oxoglutarate reversible transport via symport (periplasm), encoded by G_PA14_72960 [I9X27_29685]. Rhea 29011, 29012; MetaNetX MNXR95661.
- L-Alanine [periplasm] + ATP [cytosol] + H2O [cytosol] -> ADP [cytosol] + L-Alanine [cytosol] + H+ [cytosol] + Phosphate [cytosol]. L-alanine transport via ABC system (periplasm), encoded by G_PA14_09180 [I9X27_03590] or (G_PA14_09180 [I9X27_03590] and G_PA14_14370 [I9X27_05580]) or (G_PA14_09180 [I9X27_03590] and G_PA14_64280 [I9X27_26115]). MetaNetX MNXR95703.
- D-Alanyl-D-alanine [periplasm] + ATP [cytosol] + H2O [cytosol] -> ADP [cytosol] + D-Alanyl-D-alanine [cytosol] + H+ [cytosol] + Phosphate [cytosol]. D-alanyl-D-alanine (DalaDala) transport via ABC system (periplasm), encoded by (G_PA14_58420 [I9X27_24195] or G_PA14_58350 [I9X27_24165]) and G_PA14_58440 [I9X27_24200] and G_PA14_58450 [I9X27_24205] and G_PA14_58470 [I9X27_24210] and G_PA14_58490 [I9X27_24215]. MetaNetX MNXR95677.
- L-Alanine [periplasm] + Sodium [periplasm] -> L-Alanine [cytosol] + Sodium [cytosol]. L-alanine transport in via sodium symport (periplasm), encoded by G_PA14_35460 [I9X27_14320] or G_PA14_31800 [I9X27_12865] or G_PA14_17250 [I9X27_06725]. Rhea 29283, 29284; MetaNetX MNXR95692.
- Allantoin [periplasm] + H+ [periplasm] <-> Allantoin [cytosol] + H+ [cytosol]. Allantoin transport in via proton symport (periplasm), encoded by G_PA14_06230 [I9X27_02425]. MetaNetX MNXR95770.
- L-Arabinose [cytosol] + H+ [periplasm] -> L-Arabinose [periplasm] + H+ [cytosol]. L-arabinose transport via proton antiport (periplasm), encoded by G_PA14_10750 [I9X27_04195]. MetaNetX MNXR95937.
- L-Aspartate [periplasm] + ATP [cytosol] + H2O [cytosol] -> ADP [cytosol] + L-Aspartate [cytosol] + H+ [cytosol] + Phosphate [cytosol]. L-aspartate transport via ABC system (periplasm) (EC 3.6.3.21, 3.6.3.-), encoded by G_PA14_46910 [I9X27_18350] and G_PA14_46920 [I9X27_18355] and G_PA14_46950 [I9X27_18365] and G_PA14_46930 [I9X27_18360]. Rhea 29039, 29040; MetaNetX MNXR96103.
- ATP [cytosol] + Butanesulfonate [periplasm] + H2O [cytosol] -> ADP [cytosol] + Butanesulfonate [cytosol] + H+ [cytosol] + Phosphate [cytosol]. Butanesulfonate transport via ABC system (periplasm) (EC 3.6.3.-, 3.6.3.36), encoded by (G_PA14_19540 [I9X27_07715] and G_PA14_19580 [I9X27_07730] and G_PA14_19570 [I9X27_07725]) or (G_PA14_12920 [I9X27_05090] and G_PA14_12940 [I9X27_05095] and G_PA14_12960 [I9X27_05100]). MetaNetX MNXR96350.
- Butyrate (n-C4:0) [periplasm] + H+ [periplasm] <-> Butyrate (n-C4:0) [cytosol] + H+ [cytosol]. Butyrate transport via proton symport, reversible (periplasm), encoded by G_PA14_38610 [I9X27_15690]. MetaNetX MNXR96353.
- Benzoate [periplasm] + H+ [periplasm] -> Benzoate [cytosol] + H+ [cytosol]. Benzoate transport in via proton symport (periplasm), encoded by G_PA14_64750 [I9X27_26320]. MetaNetX MNXR96371.
- ATP [cytosol] + Cys-Gly [periplasm] + H2O [cytosol] -> ADP [cytosol] + Cys-Gly [cytosol] + H+ [cytosol] + Phosphate [cytosol]. L-Cysteinylglycine (Cys-Gly) transport via ABC system (periplasm), encoded by (G_PA14_58420 [I9X27_24195] or G_PA14_58350 [I9X27_24165]) and G_PA14_58440 [I9X27_24200] and G_PA14_58450 [I9X27_24205] and G_PA14_58470 [I9X27_24210] and G_PA14_58490 [I9X27_24215]. MetaNetX MNXR96656.
- ATP [cytosol] + Choline [periplasm] + H2O [cytosol] -> ADP [cytosol] + Choline [cytosol] + H+ [cytosol] + Phosphate [cytosol]. Choline transport via ABC system (periplasm) (EC 3.6.3.32), encoded by (G_PA14_13580 [I9X27_05330] and (G_PA14_13590 [I9X27_05335] or G_PA14_13610 [I9X27_05345]) and G_PA14_13600 [I9X27_05340]) or (G_PA14_71000 [I9X27_28905] and G_PA14_71020 [I9X27_28910] and G_PA14_71030 [I9X27_28915]). Rhea 38715, 38716; MetaNetX MNXR96691.
- Choline [periplasm] + H+ [periplasm] -> Choline [cytosol] + H+ [cytosol]. Choline transport via proton symport (periplasm), encoded by G_PA14_12990 [I9X27_05115] or G_PA14_70980 [I9X27_28900] or G_PA14_69850 [I9X27_28455]. Rhea 28846, 28843; MetaNetX MNXR96692.
- Citrate [periplasm] + H+ [periplasm] -> Citrate [cytosol] + H+ [cytosol]. Citrate proton symport periplasm, encoded by G_PA14_72280 [I9X27_29415] or G_PA14_72170 [I9X27_29375].
- CO2 [periplasm] <-> CO2 [cytosol]. CO2 transporter via diffusion (periplasm), encoded by PA_s0001. MetaNetX MNXR96810.
- ATP [cytosol] + L-Carnitine [periplasm] + H2O [cytosol] -> ADP [cytosol] + L-Carnitine [cytosol] + H+ [cytosol] + Phosphate [cytosol]. L-carnitine transport via ABC system (periplasm) (EC 3.6.3.32), encoded by (G_PA14_13580 [I9X27_05330] and (G_PA14_13590 [I9X27_05335] or G_PA14_13610 [I9X27_05345]) and G_PA14_13600 [I9X27_05340]) or (G_PA14_71160 [I9X27_28965] and G_PA14_71000 [I9X27_28905] and G_PA14_71020 [I9X27_28910]). Rhea 38719, 38720; MetaNetX MNXR96905.
- L-Carnitine [periplasm] + H+ [periplasm] <-> L-Carnitine [cytosol] + H+ [cytosol]. L-carnitine outward transport (H+ antiport), encoded by G_PA14_56470 [I9X27_23385]. MetaNetX MNXR96907.
- Cytosine [periplasm] + H+ [periplasm] -> Cytosine [cytosol] + H+ [cytosol]. Cytosine transport in via proton symport (periplasm), encoded by G_PA14_05700 [I9X27_02235] or G_PA14_46100 [I9X27_19105] or G_PA14_67340 [I9X27_27335]. Rhea 29935, 29936; MetaNetX MNXR96929.
- ATP [cytosol] + Crotonobetaine [periplasm] + H2O [cytosol] -> ADP [cytosol] + Crotonobetaine [cytosol] + H+ [cytosol] + Phosphate [cytosol]. Crotonobetaine transport via ABC system (periplasm) (EC 3.6.3.32), encoded by G_PA14_67280 [I9X27_27315] and G_PA14_67270 [I9X27_27310] and G_PA14_67400 [I9X27_27355]. MetaNetX MNXR96938.
- Crotonobetaine [periplasm] + H+ [periplasm] <-> Crotonobetaine [cytosol] + H+ [cytosol]. Cronobetaine outward transport (H+ antiport), encoded by G_PA14_56470 [I9X27_23385]. MetaNetX MNXR96939.
- Cyanate [periplasm] + H+ [periplasm] -> Cyanate [cytosol] + H+ [cytosol]. Cyanate transport via proton symport (periplasm), encoded by G_PA14_32330 [I9X27_13035] or G_PA14_03550 [I9X27_01385]. Rhea 29231, 29232; MetaNetX MNXR96962.
- D-Alanine [periplasm] + H+ [periplasm] -> D-Alanine [cytosol] + H+ [cytosol]. D-alanine transport in via proton symport (periplasm), no gene assigned. Rhea 28903, 28904; MetaNetX MNXR97135.
- D Arabinose [cytosol] + H+ [periplasm] -> D Arabinose [periplasm] + H+ [cytosol]. D-arabinose transport via proton antiport (periplasm), encoded by G_PA14_10750 [I9X27_04195]. MetaNetX MNXR97149.
- H+ [periplasm] + D-Lactate [periplasm] <-> H+ [cytosol] + D-Lactate [cytosol]. D-lactate transport via proton symport (periplasm) (EC 2.7.8.-), encoded by G_PA14_63080 [I9X27_25660]. MetaNetX MNXR97838.
- Deoxyribose [periplasm] + H+ [periplasm] <-> Deoxyribose [cytosol] + H+ [cytosol]. Deoxy D ribose transport via proton symport periplasm, no gene assigned. MetaNetX MNXR97784.
- ATP [cytosol] + Ethanesulfonate [periplasm] + H2O [cytosol] -> ADP [cytosol] + Ethanesulfonate [cytosol] + H+ [cytosol] + Phosphate [cytosol]. Ethanesulfonate transport via ABC system (periplasm) (EC 3.6.3.-, 3.6.3.36), encoded by (G_PA14_12920 [I9X27_05090] and G_PA14_12940 [I9X27_05095] and G_PA14_12960 [I9X27_05100]) or (G_PA14_19540 [I9X27_07715] and G_PA14_19580 [I9X27_07730] and G_PA14_19570 [I9X27_07725]). MetaNetX MNXR97977.
- Ethanol [periplasm] <-> Ethanol [cytosol]. Ethanol reversible transport via diffusion (periplasm), encoded by PA_s0001. Rhea 35267, 35268; MetaNetX MNXR97980.
- ATP [cytosol] + Enterochelin [cytosol] + H2O [cytosol] -> ADP [cytosol] + Enterochelin [periplasm] + H+ [cytosol] + Phosphate [cytosol]. Enterochelin transport2 via ABC system periplasm, no gene assigned. MetaNetX MNXR99542.
- Enterochelin [cytosol] + H+ [periplasm] -> Enterochelin [periplasm] + H+ [cytosol]. Enterochelin transport (secretion), encoded by G_PA14_29210 [I9X27_11695] or G_PA14_61170 [I9X27_24845]. Rhea 29435, 29436; MetaNetX MNXR99550.
- Fumarate [periplasm] + 2 H+ [periplasm] -> Fumarate [cytosol] + 2 H+ [cytosol]. Fumarate transport via proton symport (2 H) (periplasm), encoded by G_PA14_01460 [I9X27_00620] or G_PA14_49130 [I9X27_19805]. Rhea 29331, 29332; MetaNetX MNXR99711.
- ATP [cytosol] + Sn-Glycero-3-phosphocholine [periplasm] + H2O [cytosol] -> ADP [cytosol] + Sn-Glycero-3-phosphocholine [cytosol] + H+ [cytosol] + Phosphate [cytosol]. Sn-glycerol-3-phosphocholine transport via ABC system (periplasm), no gene assigned. MetaNetX MNXR99873.
- ATP [cytosol] + Sn-Glycero-3-phosphoethanolamine [periplasm] + H2O [cytosol] -> ADP [cytosol] + Sn-Glycero-3-phosphoethanolamine [cytosol] + H+ [cytosol] + Phosphate [cytosol]. Sn-glycerol-3-phosphoethanolamine transport via ABC system (periplasm), no gene assigned. MetaNetX MNXR99883.
- ATP [cytosol] + Glycerophosphoglycerol [periplasm] + H2O [cytosol] -> ADP [cytosol] + Glycerophosphoglycerol [cytosol] + H+ [cytosol] + Phosphate [cytosol]. Sn-glycerol-3-phosphoglycerol transport via ABC system (periplasm), no gene assigned. MetaNetX MNXR99885.
- ATP [cytosol] + Sn-Glycero-3-phospho-1-inositol [periplasm] + H2O [cytosol] -> ADP [cytosol] + Sn-Glycero-3-phospho-1-inositol [cytosol] + H+ [cytosol] + Phosphate [cytosol]. Sn-glycerol-3-phosphoethanolamine transport via ABC system (periplasm), no gene assigned. MetaNetX MNXR99887.
- ATP [cytosol] + Glycerophosphoserine [periplasm] + H2O [cytosol] -> ADP [cytosol] + Glycerophosphoserine [cytosol] + H+ [cytosol] + Phosphate [cytosol]. Sn-glycerol-3-phosphoserine transport via ABC system (periplasm), no gene assigned. MetaNetX MNXR99892.
- ATP [cytosol] + D-Galactose [periplasm] + H2O [cytosol] -> ADP [cytosol] + D-Galactose [cytosol] + H+ [cytosol] + Phosphate [cytosol]. D-galactose transport via ABC system (periplasm) (EC 3.6.3.17), no gene assigned. MetaNetX MNXR100023.
- D-Galactonate [periplasm] + H+ [periplasm] -> D-Galactonate [cytosol] + H+ [cytosol]. D-galactonate transport via proton symport (periplasm), encoded by G_PA14_36120 [I9X27_14645]. Rhea 29836, 29837; MetaNetX MNXR99960.
- D-Galactarate [periplasm] + H+ [periplasm] <-> D-Galactarate [cytosol] + H+ [cytosol]. D-galactarte transport via proton symport, reversible (periplasm), encoded by G_PA14_36080 [I9X27_14625] or G_PA14_36120 [I9X27_14645]. MetaNetX MNXR99962.
- D-Galacturonate [periplasm] + H+ [periplasm] <-> D-Galacturonate [cytosol] + H+ [cytosol]. D-galacturonate transport via proton symport, reversible (periplasm), encoded by (G_PA14_68290 [I9X27_27705] and G_PA14_68260 [I9X27_27695] and G_PA14_68280 [I9X27_27700]) or (G_PA14_15180 [I9X27_05985] and G_PA14_15190 [I9X27_05990] and G_PA14_15200 [I9X27_05995]). MetaNetX MNXR100020.
- ATP [cytosol] + D-Glucose [periplasm] + H2O [cytosol] -> ADP [cytosol] + D-Glucose [cytosol] + H+ [cytosol] + Phosphate [cytosol]. D-glucose transport via ABC system (periplasm) (EC 3.6.3.17), encoded by G_PA14_22980 [I9X27_09055] and G_PA14_22990 [I9X27_09060] and G_PA14_23000 [I9X27_09065] and G_PA14_23010 [I9X27_09070]. MetaNetX MNXR100236.
- D-Gluconate [periplasm] + H+ [periplasm] <-> D-Gluconate [cytosol] + H+ [cytosol]. D-gluconate transport via proton symport, reversible (periplasm), encoded by G_PA14_34630 [I9X27_13975]. Rhea 28831, 28832; MetaNetX MNXR100209.
- D-Glucarate [periplasm] + H+ [periplasm] <-> D-Glucarate [cytosol] + H+ [cytosol]. D-glucarate transport via proton symport, reversible (periplasm), encoded by G_PA14_36080 [I9X27_14625] or G_PA14_36120 [I9X27_14645]. MetaNetX MNXR100221.
- D-Glucuronate [periplasm] + H+ [periplasm] <-> D-Glucuronate [cytosol] + H+ [cytosol]. D-glucuronate transport via proton symport, reversible (periplasm), encoded by (G_PA14_68290 [I9X27_27705] and G_PA14_68260 [I9X27_27695] and G_PA14_68280 [I9X27_27700]) or (G_PA14_15180 [I9X27_05985] and G_PA14_15190 [I9X27_05990] and G_PA14_15200 [I9X27_05995]). Rhea 28956, 28957; MetaNetX MNXR100234.
- ATP [cytosol] + L-Glutamate [periplasm] + H2O [cytosol] -> ADP [cytosol] + L-Glutamate [cytosol] + H+ [cytosol] + Phosphate [cytosol]. L-glutamate transport via ABC system (periplasm) (EC 3.6.3.21, 3.6.3.-), encoded by G_PA14_46910 [I9X27_18350] and G_PA14_46920 [I9X27_18355] and G_PA14_46950 [I9X27_18365] and G_PA14_46930 [I9X27_18360]. Rhea 29035, 29036; MetaNetX MNXR100299.
- L-Glutamate [periplasm] + Sodium [periplasm] -> L-Glutamate [cytosol] + Sodium [cytosol]. Na+/glutamate symport (periplasm), encoded by G_PA14_23160 [I9X27_09125]. Rhea 29031, 29032; MetaNetX MNXR100285.
- D-Glyceraldehyde [periplasm] <-> D-Glyceraldehyde [cytosol]. Glyceraldehyde facilitated diffusion (periplasm), encoded by G_PA14_17980 [I9X27_07025]. MetaNetX MNXR100311.
- ATP [cytosol] + Glycine betaine [periplasm] + H2O [cytosol] -> ADP [cytosol] + Glycine betaine [cytosol] + H+ [cytosol] + Phosphate [cytosol]. Glycine betaine transport via ABC system (periplasm) (EC 3.6.3.32), encoded by (G_PA14_13580 [I9X27_05330] and (G_PA14_13590 [I9X27_05335] or G_PA14_13610 [I9X27_05345]) and G_PA14_13600 [I9X27_05340]) or (G_PA14_71000 [I9X27_28905] and G_PA14_71020 [I9X27_28910] and G_PA14_71030 [I9X27_28915]) or (G_PA14_22330 [I9X27_08815] and G_PA14_71000 [I9X27_28905] and G_PA14_71020 [I9X27_28910]). Rhea 32783, 32784; MetaNetX MNXR100314.
- Glycine betaine [periplasm] + H+ [periplasm] -> Glycine betaine [cytosol] + H+ [cytosol]. Glycine betaine transport via proton symport (periplasm), no gene assigned. MetaNetX MNXR100315.
- ATP [cytosol] + Glycerol 2-phosphate [periplasm] + H2O [cytosol] -> ADP [cytosol] + Glycerol 2-phosphate [cytosol] + H+ [cytosol] + Phosphate [cytosol]. Sn-Glycerol 2-phosphate transport via ABC system (periplasm), encoded by G_PA14_34390 [I9X27_13880] or G_PA14_69130 [I9X27_28045]. Rhea 34760, 34761; MetaNetX MNXR100318.
- ATP [cytosol] + Glycerol 3-phosphate [periplasm] + H2O [cytosol] -> ADP [cytosol] + Glycerol 3-phosphate [cytosol] + H+ [cytosol] + Phosphate [cytosol]. Sn-Glycerol 3-phosphate transport via ABC system (periplasm) (EC 3.6.3.20), encoded by G_PA14_34390 [I9X27_13880] or G_PA14_69130 [I9X27_28045]. Rhea 21671, 21670; MetaNetX MNXR100320.
- Glycerol 3-phosphate [periplasm] + Phosphate [cytosol] -> Glycerol 3-phosphate [cytosol] + Phosphate [periplasm]. Glycerol-3-phosphate : phosphate antiporter (periplasm), encoded by G_PA14_69130 [I9X27_28045]. Rhea 29015, 29016; MetaNetX MNXR100321.
- Glycerol [cytosol] <-> Glycerol [periplasm]. Glycerol transport via channel (periplasm), encoded by G_PA14_17980 [I9X27_07025]. Rhea 29675, 29676; MetaNetX MNXR100343.
- Glycine [periplasm] + H+ [periplasm] -> Glycine [cytosol] + H+ [cytosol]. Glycine transport in via proton symport (periplasm), encoded by G_PA14_54040 [I9X27_22400]. Rhea 28901, 28902; MetaNetX MNXR100368.
- Glycine [periplasm] + Sodium [periplasm] -> Glycine [cytosol] + Sodium [cytosol]. Glycine transport in via sodium symport (periplasm), encoded by G_PA14_35460 [I9X27_14320]. MetaNetX MNXR100351.
- Guanine [periplasm] + H+ [periplasm] -> Guanine [cytosol] + H+ [cytosol]. Guanine transport in via proton symport (periplasm), encoded by G_PA14_44950 [I9X27_18665] or G_PA14_44800 [I9X27_18605] or G_PA14_04610 [I9X27_01795]. MetaNetX MNXR100466.
- H2O [periplasm] <-> H2O [cytosol]. H2O transport via diffusion (periplasm), encoded by G_PA14_11660 [I9X27_04610] or PA_s0001. Rhea 29670, 29667; MetaNetX MNXR98641.
- H2 [periplasm] <-> H2 [cytosol]. Hydrogen transport diffusion (periplasm), no gene assigned. MetaNetX MNXR100495.
- H+ [periplasm] + Hexanoate (n-C6:0) [periplasm] <-> H+ [cytosol] + Hexanoate (n-C6:0) [cytosol]. Hexanoate transport via proton symport, reversible (periplasm), encoded by G_PA14_38610 [I9X27_15690]. MetaNetX MNXR100622.
- ATP [cytosol] + H2O [cytosol] + L-Histidine [periplasm] -> ADP [cytosol] + H+ [cytosol] + L-Histidine [cytosol] + Phosphate [cytosol]. L-histidine transport via ABC system (periplasm) (EC 3.6.3.21), encoded by G_PA14_26210 [I9X27_10390] and G_PA14_26220 [I9X27_10395] and G_PA14_26230 [I9X27_10400] and G_PA14_26240 [I9X27_10405]. Rhea 29891, 29892; MetaNetX MNXR100644.
- H+ [periplasm] + L-Histidine [periplasm] <-> H+ [cytosol] + L-Histidine [cytosol]. L-histidine reversible transport via proton symport (periplasm), encoded by G_PA14_67310 [I9X27_27325] or G_PA14_37630 [I9X27_15300]. Rhea 37049, 37048; MetaNetX MNXR100645.
- H+ [periplasm] + L-Homoserine [cytosol] -> H+ [cytosol] + L-Homoserine [periplasm]. L-homoserineserine efflux via proton symport, encoded by G_PA14_46700 [I9X27_18260] or G_PA14_69310 [I9X27_28115]. Rhea 29003, 29004; MetaNetX MNXR100676.
- H+ [periplasm] + Isocitrate [periplasm] <-> H+ [cytosol] + Isocitrate [cytosol]. Isocitrate transport in via proton symport, encoded by G_PA14_56470 [I9X27_23385] or G_PA14_72170 [I9X27_29375].
- ATP [cytosol] + H2O [cytosol] + L-Isoleucine [periplasm] -> ADP [cytosol] + H+ [cytosol] + L-Isoleucine [cytosol] + Phosphate [cytosol]. L-isoleucine transport via ABC system (periplasm), encoded by (G_PA14_50560 [I9X27_20435] and G_PA14_50550 [I9X27_20430] and G_PA14_50540 [I9X27_20425] and G_PA14_50530 [I9X27_20420] and G_PA14_50520 [I9X27_20415]) or (G_PA14_64860 [I9X27_26365] and G_PA14_64870 [I9X27_26370] and G_PA14_64890 [I9X27_26380] and G_PA14_64900 [I9X27_26385] and G_PA14_64880 [I9X27_26375]) or G_PA14_14100 [I9X27_05480]. Rhea 29819, 29820; MetaNetX MNXR100821.
- H+ [periplasm] + L-Isoleucine [periplasm] <-> H+ [cytosol] + L-Isoleucine [cytosol]. L-isoleucine reversible transport via proton symport (periplasm), encoded by G_PA14_39050 [I9X27_15850] or G_PA14_43920 [I9X27_17805]. MetaNetX MNXR100822.
- H+ [periplasm] + Indole [periplasm] <-> H+ [cytosol] + Indole [cytosol]. Indole transport via proton symport, reversible (periplasm), encoded by G_PA14_71710 [I9X27_29195]. Rhea 29230, 29227; MetaNetX MNXR100835.
- ATP [cytosol] + H2O [cytosol] + Isethionic acid [periplasm] -> ADP [cytosol] + H+ [cytosol] + Isethionic acid [cytosol] + Phosphate [cytosol]. Isethionate transport via ABC system (periplasm) (EC 3.6.3.-, 3.6.3.36), encoded by (G_PA14_12920 [I9X27_05090] and G_PA14_12940 [I9X27_05095] and G_PA14_12960 [I9X27_05100]) or (G_PA14_19540 [I9X27_07715] and G_PA14_19580 [I9X27_07730] and G_PA14_19570 [I9X27_07725]). MetaNetX MNXR100880.
- H+ [periplasm] + Lactose [cytosol] -> H+ [cytosol] + Lactose [periplasm]. Lactose transport via proton aniport (periplasm), encoded by G_PA14_10750 [I9X27_04195]. Rhea 28863, 28864; MetaNetX MNXR101026.
- L-Cysteate [periplasm] + ATP [cytosol] + H2O [cytosol] -> L-Cysteate [cytosol] + ADP [cytosol] + H+ [cytosol] + Phosphate [cytosol]. L-cysteate transport via ABC system (periplasm) (EC 3.6.3.-), encoded by G_PA14_34510 [I9X27_13940] and G_PA14_02330 [I9X27_00935] and G_PA14_12960 [I9X27_05100]. MetaNetX MNXR101033.
- ATP [cytosol] + H2O [cytosol] + L-Leucine [periplasm] -> ADP [cytosol] + H+ [cytosol] + L-Leucine [cytosol] + Phosphate [cytosol]. L-leucine transport via ABC system (periplasm), encoded by (G_PA14_50560 [I9X27_20435] and G_PA14_50550 [I9X27_20430] and G_PA14_50540 [I9X27_20425] and G_PA14_50530 [I9X27_20420] and G_PA14_50520 [I9X27_20415]) or G_PA14_14100 [I9X27_05480] or (G_PA14_64860 [I9X27_26365] and G_PA14_64870 [I9X27_26370] and G_PA14_64890 [I9X27_26380] and G_PA14_64900 [I9X27_26385] and G_PA14_64880 [I9X27_26375]). Rhea 29807, 29808; MetaNetX MNXR101054.
- H+ [periplasm] + L-Leucine [periplasm] <-> H+ [cytosol] + L-Leucine [cytosol]. L-leucine reversible transport via proton symport (periplasm), encoded by G_PA14_39050 [I9X27_15850] or G_PA14_43920 [I9X27_17805]. MetaNetX MNXR101055.
- H+ [periplasm] + L-Lactate [periplasm] <-> H+ [cytosol] + L-Lactate [cytosol]. L-lactate reversible transport via proton symport (periplasm) (EC 2.7.8.-), encoded by G_PA14_63080 [I9X27_25660]. Rhea 29415, 29416; MetaNetX MNXR101277.
- 2 H+ [periplasm] + L-Malate [periplasm] -> 2 H+ [cytosol] + L-Malate [cytosol]. Malate transport via proton symport (2 H) (periplasm), encoded by G_PA14_01460 [I9X27_00620] or G_PA14_49130 [I9X27_19805]. Rhea 29340, 29341; MetaNetX MNXR101370.
- ATP [cytosol] + H2O [cytosol] + Maltohexaose [periplasm] -> ADP [cytosol] + H+ [cytosol] + Maltohexaose [cytosol] + Phosphate [cytosol]. Maltohexaose transport via ABC system (periplasm) (EC 3.6.3.-), encoded by G_PA14_34370 [I9X27_13875]. MetaNetX MNXR101353.
- Methanol [periplasm] <-> Methanol [cytosol]. Methanol reversible transport via diffusion (periplasm), encoded by PA_s0001. Rhea 34871, 34872; MetaNetX MNXR101464.
- H+ [periplasm] + Mn2+ [periplasm] -> H+ [cytosol] + Mn2+ [cytosol]. Manganese (Mn+2) transport in via proton symport (periplasm), encoded by G_PA14_56340 [I9X27_23340] or G_PA14_53800 [I9X27_22300]. Rhea 29010, 29007; MetaNetX MNXR101681.
- ATP [cytosol] + H2O [cytosol] + Methanesulfonate [periplasm] -> ADP [cytosol] + H+ [cytosol] + Methanesulfonate [cytosol] + Phosphate [cytosol]. Methanesulfonate transport via ABC system (periplasm) (EC 3.6.3.-, 3.6.3.36), encoded by (G_PA14_12920 [I9X27_05090] and G_PA14_12940 [I9X27_05095] and G_PA14_12960 [I9X27_05100]) or (G_PA14_19540 [I9X27_07715] and G_PA14_19580 [I9X27_07730] and G_PA14_19570 [I9X27_07725]). MetaNetX MNXR101741.
- 2 H+ [periplasm] + Oxaloacetate [periplasm] -> 2 H+ [cytosol] + Oxaloacetate [cytosol]. Oxaloacetate transport via proton symport 2 H  periplasm, encoded by G_PA14_49130 [I9X27_19805] or G_PA14_01460 [I9X27_00620]. MetaNetX MNXR102101.
- 2 H+ [periplasm] + Orotate [periplasm] -> 2 H+ [cytosol] + Orotate [cytosol]. Orotate transport via proton symport (2 H) (periplasm), encoded by G_PA14_01460 [I9X27_00620] or G_PA14_49130 [I9X27_19805]. Rhea 29350, 29347; MetaNetX MNXR102229.
- ATP [cytosol] + H2O [cytosol] + 1,2-didodecanoyl-sn-glycerol 3-phosphate [cytosol] -> ADP [cytosol] + H+ [cytosol] + 1,2-didodecanoyl-sn-glycerol 3-phosphate [periplasm] + Phosphate [cytosol]. Phosphatidate transport via ABC system (n-C12:0, periplasm) (EC 3.6.3.-), encoded by G_PA14_66080 [I9X27_26825]. MetaNetX MNXR102304.
- ATP [cytosol] + H2O [cytosol] + 1,2-ditetradecanoyl-sn-glycerol 3-phosphate [cytosol] -> ADP [cytosol] + H+ [cytosol] + 1,2-ditetradecanoyl-sn-glycerol 3-phosphate [periplasm] + Phosphate [cytosol]. Phosphatidate transport via ABC system (n-C14:0, periplasm) (EC 3.6.3.-), encoded by G_PA14_66080 [I9X27_26825]. MetaNetX MNXR102305.
- ATP [cytosol] + H2O [cytosol] + 1,2-ditetradec-7-enoyl-sn-glycerol 3-phosphate [cytosol] -> ADP [cytosol] + H+ [cytosol] + 1,2-ditetradec-7-enoyl-sn-glycerol 3-phosphate [periplasm] + Phosphate [cytosol]. Phosphatidate transport via ABC system (n-C14:1, periplasm) (EC 3.6.3.-), encoded by G_PA14_66080 [I9X27_26825]. MetaNetX MNXR102306.
- ATP [cytosol] + H2O [cytosol] + 1,2-dihexadecanoyl-sn-glycerol 3-phosphate [cytosol] -> ADP [cytosol] + H+ [cytosol] + 1,2-dihexadecanoyl-sn-glycerol 3-phosphate [periplasm] + Phosphate [cytosol]. Phosphatidate transport via ABC system (n-C16:0, periplasm) (EC 3.6.3.-), encoded by G_PA14_66080 [I9X27_26825]. MetaNetX MNXR102307.
- ATP [cytosol] + H2O [cytosol] + 1,2-dihexadec-9-enoyl-sn-glycerol 3-phosphate [cytosol] -> ADP [cytosol] + H+ [cytosol] + 1,2-dihexadec-9-enoyl-sn-glycerol 3-phosphate [periplasm] + Phosphate [cytosol]. Phosphatidate transport via ABC system (n-C16:1, periplasm) (EC 3.6.3.-), encoded by G_PA14_66080 [I9X27_26825]. MetaNetX MNXR102308.
- ATP [cytosol] + H2O [cytosol] + 1,2-dioctadecanoyl-sn-glycerol 3-phosphate [cytosol] -> ADP [cytosol] + H+ [cytosol] + 1,2-dioctadecanoyl-sn-glycerol 3-phosphate [periplasm] + Phosphate [cytosol]. Phosphatidate transport via ABC system (n-C18:0, periplasm) (EC 3.6.3.-), encoded by G_PA14_66080 [I9X27_26825]. MetaNetX MNXR102309.
- ATP [cytosol] + H2O [cytosol] + 1,2-dioctadec-11-enoyl-sn-glycerol 3-phosphate [cytosol] -> ADP [cytosol] + H+ [cytosol] + 1,2-dioctadec-11-enoyl-sn-glycerol 3-phosphate [periplasm] + Phosphate [cytosol]. Phosphatidate transport via ABC system (n-C18:1, periplasm) (EC 3.6.3.-), encoded by G_PA14_66080 [I9X27_26825]. MetaNetX MNXR102310.
- Sodium [periplasm] + Phenylacetic acid [periplasm] <-> Sodium [cytosol] + Phenylacetic acid [cytosol]. Phenylacetic acid transport via sodium symport MSF, encoded by G_PA14_35920 [I9X27_14555]. MetaNetX MNXR102322.
- ATP [cytosol] + H2O [cytosol] + Phosphatidylethanolamine (didodecanoyl, n-C12:0) [cytosol] -> ADP [cytosol] + H+ [cytosol] + Phosphatidylethanolamine (didodecanoyl, n-C12:0) [periplasm] + Phosphate [cytosol]. Phosphatidylethanolamine transport via ABC system (n-C12:0, periplasm) (EC 3.6.3.-), encoded by G_PA14_66080 [I9X27_26825]. MetaNetX MNXR102441.
- ATP [cytosol] + H2O [cytosol] + Phosphatidylethanolamine (ditetradecanoyl, n-C14:0) [cytosol] -> ADP [cytosol] + H+ [cytosol] + Phosphatidylethanolamine (ditetradecanoyl, n-C14:0) [periplasm] + Phosphate [cytosol]. Phosphatidylethanolamine transport via ABC system (n-C14:0, periplasm), encoded by G_PA14_22440 [I9X27_08855] or G_PA14_49970 [I9X27_20155]. MetaNetX MNXR102442.
- ATP [cytosol] + H2O [cytosol] + Phosphatidylethanolamine (ditetradec-7-enoyl, n-C14:1) [cytosol] -> ADP [cytosol] + H+ [cytosol] + Phosphatidylethanolamine (ditetradec-7-enoyl, n-C14:1) [periplasm] + Phosphate [cytosol]. Phosphatidylethanolamine transport via ABC system (n-C14:1, periplasm), encoded by G_PA14_22440 [I9X27_08855] or G_PA14_49970 [I9X27_20155]. MetaNetX MNXR102443.
- ATP [cytosol] + H2O [cytosol] + Phosphatidylethanolamine (dihexadecanoyl, n-C16:0) [cytosol] -> ADP [cytosol] + H+ [cytosol] + Phosphatidylethanolamine (dihexadecanoyl, n-C16:0) [periplasm] + Phosphate [cytosol]. Phosphatidylethanolamine transport via ABC system (n-C16:0, periplasm) (EC 3.6.3.-), encoded by G_PA14_66080 [I9X27_26825]. MetaNetX MNXR102444.
- ATP [cytosol] + H2O [cytosol] + Phosphatidylethanolamine (dihexadec-9enoyl, n-C16:1) [cytosol] -> ADP [cytosol] + H+ [cytosol] + Phosphatidylethanolamine (dihexadec-9enoyl, n-C16:1) [periplasm] + Phosphate [cytosol]. Phosphatidylethanolamine transport via ABC system (n-C16:1, periplasm) (EC 3.6.3.-), encoded by G_PA14_66080 [I9X27_26825]. MetaNetX MNXR102445.
- ATP [cytosol] + H2O [cytosol] + Phosphatidylethanolamine (dioctadecanoyl, n-C18:0) [cytosol] -> ADP [cytosol] + H+ [cytosol] + Phosphatidylethanolamine (dioctadecanoyl, n-C18:0) [periplasm] + Phosphate [cytosol]. Phosphatidylethanolamine transport via ABC system (n-C18:0, periplasm) (EC 3.6.3.-), encoded by G_PA14_66080 [I9X27_26825]. MetaNetX MNXR102450.